Glycerophospholipid metabolism in Escherichia coli P12b (part 1 of 2)
Subsystem of AGORA2 Escherichia coli P12b, a genome-scale metabolic model of Escherichia coli P12b, version 2.01. It holds 190 reactions and 32 genes.

reaction | equation | compartment | EC | gene rule | PMID
14-methyl-hexa-decanoyl-ACP[acyl-carrier-protein] transferase | 14-methyl-hexa-decanoyl-ACP + Coenzyme A ⇌ acyl carrier protein + fa12coa,Anteiso-C17:0 CoA Anteisoheptadecanoyl-CoA | cytosol | 2.3.1.180 | Escherichia_coli_P12b__.RAST.CDS.2276 | -
2-methylbutanoyl-CoA[acyl-carrier-protein] transferase | 2-methylbutanoyl-CoA(4-) + acyl carrier protein ⇌ 2-methylbutanoyl-ACP,2-methylbutyryl-ACP + Coenzyme A | cytosol | 2.3.1.180 | Escherichia_coli_P12b__.RAST.CDS.2276 | -
12-methyl-tetra-decanoyl-ACP[acyl-carrier-protein] transferase | 12-methyl-tetra-decanoyl-ACP + Coenzyme A ⇌ acyl carrier protein + fa4coa,Anteiso-C15:0 CoA Anteisopentadecanoyl-CoA | cytosol | 2.3.1.180 | Escherichia_coli_P12b__.RAST.CDS.2276 | -
2-methylpropionyl-CoA[acyl-carrier-protein] transferase | acyl carrier protein + isobutyryl-CoA(4-) ⇌ 2-methylpropionyl-ACP,isobutyryl-ACP + Coenzyme A | cytosol | 2.3.1.180 | Escherichia_coli_P12b__.RAST.CDS.2276 | -
14-methyl-pentadecanoyl-ACP[acyl-carrier-protein] transferase | 14-methyl-pentadecanoyl-ACP + Coenzyme A ⇌ acyl carrier protein + fa6coa,Iso-C16:0 CoA Isohexadecanoyl-CoA | cytosol | 2.3.1.180 | Escherichia_coli_P12b__.RAST.CDS.2276 | -
15-methyl-hexa-decanoyl-ACP[acyl-carrier-protein] transferase | 15-methyl-hexa-decanoyl-ACP + Coenzyme A ⇌ acyl carrier protein + fa11coa, Iso-C17:0 CoA Isoheptadecanoyl-CoA | cytosol | 2.3.1.180 | Escherichia_coli_P12b__.RAST.CDS.2276 | -
13-methyl-tetra-decanoyl-ACP[acyl-carrier-protein] transferase | 13-methyl-tetra-decanoyl-ACP + Coenzyme A ⇌ acyl carrier protein + fa3coa,Iso-C15:0 CoA Isopentadecanoyl-CoA | cytosol | 2.3.1.180 | Escherichia_coli_P12b__.RAST.CDS.2276 | -
12-methyl-tridecanoyl-ACP[acyl-carrier-protein] transferase | 12-methyl-tridecanoyl-ACP + Coenzyme A ⇌ acyl carrier protein + fa1coa,Iso-C14:0 CoA Isotetradecanoyl-CoA | cytosol | 2.3.1.180 | Escherichia_coli_P12b__.RAST.CDS.2276 | -
3-methylbutanoyl-CoA[acyl-carrier-protein] transferase | acyl carrier protein + Isovaleryl-CoA ⇌ 3-methylbutanoyl-ACP,isovaleryl-ACP + Coenzyme A | cytosol | 2.3.1.180 | Escherichia_coli_P12b__.RAST.CDS.2276 | -
hexadecanoyl-ACP[acyl-carrier-protein] transferase | Coenzyme A + Palmitoyl-ACP (n-C16:0ACP) ⇌ acyl carrier protein + Palmitoyl-CoA (n-C16:0CoA) | cytosol | 2.3.1.180 | Escherichia_coli_P12b__.RAST.CDS.2276 | -
stearyl-ACP[acyl-carrier-protein] transferase | Coenzyme A + Octadecanoyl-ACP (n-C18:0ACP) ⇌ acyl carrier protein + Stearoyl-CoA (n-C18:0CoA) | cytosol | 2.3.1.180 | Escherichia_coli_P12b__.RAST.CDS.2276 | -
tetradecanoyl-ACP[acyl-carrier-protein] transferase | Coenzyme A + Myristoyl-ACP (n-C14:0ACP) ⇌ acyl carrier protein + Tetradecanoyl-CoA (n-C14:0CoA) | cytosol | 2.3.1.180 | Escherichia_coli_P12b__.RAST.CDS.2276 | -
myristoyl-1-acylglycerol-3-phosphate O-acyltransferase | 1-tetradecanoyl-sn-glycerol 3-phosphate + Tetradecanoyl-CoA (n-C14:0CoA) → Coenzyme A + 1,2-ditetradecanoyl-sn-glycerol 3-phosphate | cytosol | 2.3.1.51 | Escherichia_coli_P12b__.RAST.CDS.3522 | -
CDP-diacylglycerol synthetase (n-C14:0) | CTP + proton + 1,2-ditetradecanoyl-sn-glycerol 3-phosphate → CDP-1,2-ditetradecanoylglycerol + Diphosphate | cytosol | 2.7.7.41 | Escherichia_coli_P12b__.RAST.CDS.180 or Escherichia_coli_P12b__.RAST.CDS.181 or Escherichia_coli_P12b__.RAST.CDS.1923 | -
CDP-Diacylglycerol pyrophostatase (n-C14:0) | CDP-1,2-ditetradecanoylglycerol + Water → CMP + 2 proton + 1,2-ditetradecanoyl-sn-glycerol 3-phosphate | cytosol | 3.6.1.26 | Escherichia_coli_P12b__.RAST.CDS.4524 | -
Phosphatidylglycerol synthase (n-C14:0) | CDP-1,2-ditetradecanoylglycerol + Glycerol 3-phosphate → CMP + proton + Phosphatidylglycerophosphate (ditetradecanoyl, n-C14:0) | cytosol | 2.7.8.5 | Escherichia_coli_P12b__.RAST.CDS.1924 or Escherichia_coli_P12b__.RAST.CDS.1283 | -
phosphatidylglycerol phosphate phosphatase (n-C14:0) | Water + Phosphatidylglycerophosphate (ditetradecanoyl, n-C14:0) → Phosphatidylglycerol (ditetradecanoyl, n-C14:0) + hydrogenphosphate | cytosol | 3.1.3.27 | Escherichia_coli_P12b__.RAST.CDS.461 or Escherichia_coli_P12b__.RAST.CDS.2036 | -
myristoyl-cardiolipin synthase | 2 Phosphatidylglycerol (ditetradecanoyl, n-C14:0) ⇌ cardiolipin (tetratetradecanoyl, n-C14:0) + Glycerol | cytosol | 2.7.8.- | Escherichia_coli_P12b__.RAST.CDS.2136 or Escherichia_coli_P12b__.RAST.CDS.318 or Escherichia_coli_P12b__.RAST.CDS.852 | -
palmitoyl-cardiolipin synthase | 2 Phosphatidylglycerol (dihexadecanoyl, n-C16:0) ⇌ cardiolipin (tetrahexadecanoyl, n-C16:0) + Glycerol | cytosol | 2.7.8.- | Escherichia_coli_P12b__.RAST.CDS.852 or Escherichia_coli_P12b__.RAST.CDS.318 or Escherichia_coli_P12b__.RAST.CDS.2136 | -
stearoyl-cardiolipin synthase | 2 Phosphatidylglycerol (dioctadecanoyl, n-C18:0) ⇌ cardiolipin (tetraoctadecanoyl, n-C18:0) + Glycerol | cytosol | 2.7.8.- | Escherichia_coli_P12b__.RAST.CDS.852 or Escherichia_coli_P12b__.RAST.CDS.318 or Escherichia_coli_P12b__.RAST.CDS.2136 | -
anteisopentadecanoyl-cardiolipin synthase | 2 Phosphatidylglycerol (12-methyl-tetradecanoyl, anteiso-C15) ⇌ cardiolipin (12-methyl-tetradecanoyl, anteiso-C15) + Glycerol | cytosol | 2.7.8.- | Escherichia_coli_P12b__.RAST.CDS.2136 or Escherichia_coli_P12b__.RAST.CDS.318 or Escherichia_coli_P12b__.RAST.CDS.852 | -
anteisoheptadecanoyl-cardiolipin synthase | 2 Phosphatidylglycerol (14-methyl-hexadecanoyl, anteiso-C17) ⇌ cardiolipin (14-methyl-hexadecanoyl, anteiso-C17) + Glycerol | cytosol | 2.7.8.- | Escherichia_coli_P12b__.RAST.CDS.2136 or Escherichia_coli_P12b__.RAST.CDS.852 or Escherichia_coli_P12b__.RAST.CDS.318 | -
isotetradecanoyl-cardiolipin synthase | 2 Phosphatidylglycerol (12-methyltridecanoyl, iso-C14) ⇌ cardiolipin (12-methyl-tridecanoyl, iso-C14) + Glycerol | cytosol | 2.7.8.- | Escherichia_coli_P12b__.RAST.CDS.2136 or Escherichia_coli_P12b__.RAST.CDS.318 or Escherichia_coli_P12b__.RAST.CDS.852 | -
isopentadecanoyl-cardiolipin synthase | 2 Phosphatidylglycerol (13-methyltetradecanoyl, iso-C15) ⇌ cardiolipin (13-methyl-tetradecanoyl, iso-C15) + Glycerol | cytosol | 2.7.8.- | Escherichia_coli_P12b__.RAST.CDS.2136 or Escherichia_coli_P12b__.RAST.CDS.852 or Escherichia_coli_P12b__.RAST.CDS.318 | -
isohexadecanoyl-cardiolipin synthase | 2 Phosphatidylglycerol (14-methylpentadecanoyl, iso-C16) ⇌ cardiolipin (14-methyl-pentadecanoyl, iso-C16) + Glycerol | cytosol | 2.7.8.- | Escherichia_coli_P12b__.RAST.CDS.318 or Escherichia_coli_P12b__.RAST.CDS.852 or Escherichia_coli_P12b__.RAST.CDS.2136 | -
isoheptadecanoyl-cardiolipin synthase | 2 Phosphatidylglycerol (15-methyl-hexadecanoyl, iso-C17) ⇌ cardiolipin (15-methyl-hexadecanoyl, iso-C17) + Glycerol | cytosol | 2.7.8.- | Escherichia_coli_P12b__.RAST.CDS.2136 or Escherichia_coli_P12b__.RAST.CDS.318 or Escherichia_coli_P12b__.RAST.CDS.852 | -
Glycerol dehydrogenase | Glycerol + Nicotinamide adenine dinucleotide → glycerone + proton + Nicotinamide adenine dinucleotide - reduced | cytosol | 1.1.1.6 | Escherichia_coli_P12b__.RAST.CDS.622 or Escherichia_coli_P12b__.RAST.CDS.4557 | -
Glycerol Kinase | ATP + Glycerol → ADP + Glycerol 3-phosphate + proton | cytosol | 2.7.1.30 | Escherichia_coli_P12b__.RAST.CDS.4532 | -
glycerol-3-phosphate acyltransferase (C12:0) | Dodecanoyl-ACP (n-C12:0ACP) + Glycerol 3-phosphate → 1-acyl-sn-glycerol 3-phosphate(2-) + acyl carrier protein | cytosol | 2.3.1.15 | Escherichia_coli_P12b__.RAST.CDS.4649 or ((Escherichia_coli_P12b__.RAST.CDS.2279 or Escherichia_coli_P12b__.RAST.CDS.2278) and Escherichia_coli_P12b__.RAST.CDS.3561) | -
1-tetradecanoyl-sn-glycerol 3-phosphate O-acyltransferase (n-C12:0) | 1-acyl-sn-glycerol 3-phosphate(2-) + Dodecanoyl-ACP (n-C12:0ACP) → acyl carrier protein + 1,2-didodecanoyl-sn-glycerol 3-phosphate | cytosol | 2.3.1.51 | Escherichia_coli_P12b__.RAST.CDS.3522 | -
CDP-diacylglycerol synthetase (n-C12:0) | CTP + proton + 1,2-didodecanoyl-sn-glycerol 3-phosphate → CDP-1,2-didodecanoylglycerol + Diphosphate | cytosol | 2.7.7.41 | Escherichia_coli_P12b__.RAST.CDS.1923 or Escherichia_coli_P12b__.RAST.CDS.180 or Escherichia_coli_P12b__.RAST.CDS.181 | -
CDP-Diacylglycerol pyrophostatase (n-C12:0) | CDP-1,2-didodecanoylglycerol + Water → CMP + 2 proton + 1,2-didodecanoyl-sn-glycerol 3-phosphate | cytosol | 3.6.1.26 | Escherichia_coli_P12b__.RAST.CDS.4524 | -
Phosphatidylglycerol synthase (n-C12:0) | CDP-1,2-didodecanoylglycerol + Glycerol 3-phosphate → CMP + proton + Phosphatidylglycerophosphate (didodecanoyl, n-C12:0) | cytosol | 2.7.8.5 | Escherichia_coli_P12b__.RAST.CDS.1924 or Escherichia_coli_P12b__.RAST.CDS.1283 | -
phosphatidylglycerol phosphate phosphatase (n-C14:0) | Water + Phosphatidylglycerophosphate (didodecanoyl, n-C12:0) → Phosphatidylglycerol (didodecanoyl, n-C12:0) + hydrogenphosphate | cytosol | 3.1.3.27 | Escherichia_coli_P12b__.RAST.CDS.461 or Escherichia_coli_P12b__.RAST.CDS.2036 | -
Phosphatidylserine syntase (n-C12:0) | CDP-1,2-didodecanoylglycerol + L-serine → CMP + proton + phosphatidylserine (didodecanoyl, n-C12:0) | cytosol | 2.7.8.8 | Escherichia_coli_P12b__.RAST.CDS.3020 | -
Phosphatidylserine decarboxylase (n-C12:0) | proton + phosphatidylserine (didodecanoyl, n-C12:0) → Carbon dioxide + phosphatidylethanolamine (didodecanoyl, n-C12:0) | cytosol | 4.1.1.65 | Escherichia_coli_P12b__.RAST.CDS.4776 | -
Lysophospholipase L1 (2-acylglycerophosphotidate, n-C12:0) | 1-acyl-sn-glycerol 3-phosphate(2-) + Water → laurate + Glycerol 3-phosphate + proton | cytosol | 3.1.1.5 | Escherichia_coli_P12b__.RAST.CDS.4428 | -
glycerol-3-phosphate acyltransferase (C14:0) | Glycerol 3-phosphate + Myristoyl-ACP (n-C14:0ACP) → 1-tetradecanoyl-sn-glycerol 3-phosphate + acyl carrier protein | cytosol | 2.3.1.15 | Escherichia_coli_P12b__.RAST.CDS.4649 or ((Escherichia_coli_P12b__.RAST.CDS.2278 or Escherichia_coli_P12b__.RAST.CDS.2279) and Escherichia_coli_P12b__.RAST.CDS.3561) | -
1-tetradecanoyl-sn-glycerol 3-phosphate O-acyltransferase (n-C14:0) | 1-tetradecanoyl-sn-glycerol 3-phosphate + Myristoyl-ACP (n-C14:0ACP) → acyl carrier protein + 1,2-ditetradecanoyl-sn-glycerol 3-phosphate | cytosol | 2.3.1.51 | Escherichia_coli_P12b__.RAST.CDS.3522 | -
Lysophospholipase L1 (2-acylglycerophosphotidate, n-C14:0) | 1-tetradecanoyl-sn-glycerol 3-phosphate + Water → Glycerol 3-phosphate + proton + tetradecanoate (n-C14:0) | cytosol | 3.1.1.5 | Escherichia_coli_P12b__.RAST.CDS.4428 | -
glycerol-3-phosphate acyltransferase (C14:1) | Glycerol 3-phosphate + cis-tetradec-7-enoyl-[acyl-carrier protein] (n-C14:1) → 1-tetradec-7-enoyl-sn-glycerol 3-phosphate + acyl carrier protein | cytosol | 2.3.1.15 | Escherichia_coli_P12b__.RAST.CDS.4649 or (Escherichia_coli_P12b__.RAST.CDS.3561 and (Escherichia_coli_P12b__.RAST.CDS.2279 or Escherichia_coli_P12b__.RAST.CDS.2278)) | -
1-tetradec-7-enoyl-sn-glycerol 3-phosphate O-acyltransferase (n-C14:1) | 1-tetradec-7-enoyl-sn-glycerol 3-phosphate + cis-tetradec-7-enoyl-[acyl-carrier protein] (n-C14:1) → acyl carrier protein + 1,2-ditetradec-7-enoyl-sn-glycerol 3-phosphate | cytosol | 2.3.1.51 | Escherichia_coli_P12b__.RAST.CDS.3522 | -
CDP-diacylglycerol synthetase (n-C14:1) | CTP + proton + 1,2-ditetradec-7-enoyl-sn-glycerol 3-phosphate → CDP-1,2-ditetradec-7-enoylglycerol + Diphosphate | cytosol | 2.7.7.41 | Escherichia_coli_P12b__.RAST.CDS.181 or Escherichia_coli_P12b__.RAST.CDS.180 or Escherichia_coli_P12b__.RAST.CDS.1923 | -
CDP-Diacylglycerol pyrophostatase (n-C14:1) | CDP-1,2-ditetradec-7-enoylglycerol + Water → CMP + 2 proton + 1,2-ditetradec-7-enoyl-sn-glycerol 3-phosphate | cytosol | 3.6.1.26 | Escherichia_coli_P12b__.RAST.CDS.4524 | -
Phosphatidylglycerol synthase (n-C14:1) | CDP-1,2-ditetradec-7-enoylglycerol + Glycerol 3-phosphate → CMP + proton + Phosphatidylglycerophosphate (ditetradec-7-enoyl, n-C14:1) | cytosol | 2.7.8.5 | Escherichia_coli_P12b__.RAST.CDS.1924 or Escherichia_coli_P12b__.RAST.CDS.1283 | -
phosphatidylglycerol phosphate phosphatase (n-C14:1) | Water + Phosphatidylglycerophosphate (ditetradec-7-enoyl, n-C14:1) → Phosphatidylglycerol (ditetradec-7-enoyl, n-C14:1) + hydrogenphosphate | cytosol | 3.1.3.27 | Escherichia_coli_P12b__.RAST.CDS.461 or Escherichia_coli_P12b__.RAST.CDS.2036 | -
Phosphatidylserine syntase (n-C14:1) | CDP-1,2-ditetradec-7-enoylglycerol + L-serine → CMP + proton + phosphatidylserine (ditetradec-7-enoyl, n-C14:1) | cytosol | 2.7.8.8 | Escherichia_coli_P12b__.RAST.CDS.3020 | -
Phosphatidylserine decarboxylase (n-C14:1) | proton + phosphatidylserine (ditetradec-7-enoyl, n-C14:1) → Carbon dioxide + phosphatidylethanolamine (ditetradec-7-enoyl, n-C14:1) | cytosol | 4.1.1.65 | Escherichia_coli_P12b__.RAST.CDS.4776 | -
Lysophospholipase L1 (2-acylglycerophosphotidate, n-C14:1) | 1-tetradec-7-enoyl-sn-glycerol 3-phosphate + Water → Glycerol 3-phosphate + proton + tetradecenoate (n-C14:1) | cytosol | 3.1.1.5 | Escherichia_coli_P12b__.RAST.CDS.4428 | -
glycerol-3-phosphate acyltransferase (C16:0) | Glycerol 3-phosphate + Palmitoyl-ACP (n-C16:0ACP) → 1-hexadecanoyl-sn-glycerol 3-phosphate + acyl carrier protein | cytosol | 2.3.1.15 | Escherichia_coli_P12b__.RAST.CDS.4649 or (Escherichia_coli_P12b__.RAST.CDS.3561 and (Escherichia_coli_P12b__.RAST.CDS.2279 or Escherichia_coli_P12b__.RAST.CDS.2278)) | -
palmitoyl-1-acylglycerol-3-phosphate O-acyltransferase | 1-hexadecanoyl-sn-glycerol 3-phosphate + Palmitoyl-CoA (n-C16:0CoA) → Coenzyme A + 1,2-dihexadecanoyl-sn-glycerol 3-phosphate | cytosol | 2.3.1.51 | Escherichia_coli_P12b__.RAST.CDS.3522 | -
CDP-diacylglycerol synthetase (n-C16:0) | CTP + proton + 1,2-dihexadecanoyl-sn-glycerol 3-phosphate → CDP-1,2-dihexadecanoylglycerol + Diphosphate | cytosol | 2.7.7.41 | Escherichia_coli_P12b__.RAST.CDS.1923 or Escherichia_coli_P12b__.RAST.CDS.181 or Escherichia_coli_P12b__.RAST.CDS.180 | -
CDP-Diacylglycerol pyrophostatase (n-C16:0) | CDP-1,2-dihexadecanoylglycerol + Water → CMP + 2 proton + 1,2-dihexadecanoyl-sn-glycerol 3-phosphate | cytosol | 3.6.1.26 | Escherichia_coli_P12b__.RAST.CDS.4524 | -
Phosphatidylglycerol synthase (n-C16:0) | CDP-1,2-dihexadecanoylglycerol + Glycerol 3-phosphate → CMP + proton + Phosphatidylglycerophosphate (dihexadecanoyl, n-C16:0) | cytosol | 2.7.8.5 | Escherichia_coli_P12b__.RAST.CDS.1924 or Escherichia_coli_P12b__.RAST.CDS.1283 | -
phosphatidylglycerol phosphate phosphatase (n-C16:0) | Water + Phosphatidylglycerophosphate (dihexadecanoyl, n-C16:0) → Phosphatidylglycerol (dihexadecanoyl, n-C16:0) + hydrogenphosphate | cytosol | 3.1.3.27 | Escherichia_coli_P12b__.RAST.CDS.461 or Escherichia_coli_P12b__.RAST.CDS.2036 | -
Phosphatidylserine syntase (n-C16:0) | CDP-1,2-dihexadecanoylglycerol + L-serine → CMP + proton + phosphatidylserine (dihexadecanoyl, n-C16:0) | cytosol | 2.7.8.8 | Escherichia_coli_P12b__.RAST.CDS.3020 | -
Phosphatidylserine decarboxylase (n-C16:0) | proton + phosphatidylserine (dihexadecanoyl, n-C16:0) → Carbon dioxide + phosphatidylethanolamine (dihexadecanoyl, n-C16:0) | cytosol | 4.1.1.65 | Escherichia_coli_P12b__.RAST.CDS.4776 | -
1-hexadecanoyl-sn-glycerol 3-phosphate O-acyltransferase (n-C16:0) | 1-hexadecanoyl-sn-glycerol 3-phosphate + Palmitoyl-ACP (n-C16:0ACP) → acyl carrier protein + 1,2-dihexadecanoyl-sn-glycerol 3-phosphate | cytosol | 2.3.1.51 | Escherichia_coli_P12b__.RAST.CDS.3522 | -
Lysophospholipase L1 (2-acylglycerophosphotidate, n-C16:0) | 1-hexadecanoyl-sn-glycerol 3-phosphate + Water → Glycerol 3-phosphate + proton + Hexadecanoate (n-C16:0) | cytosol | 3.1.1.5 | Escherichia_coli_P12b__.RAST.CDS.4428 | -
glycerol-3-phosphate acyltransferase (C16:1) | Glycerol 3-phosphate + cis-hexadec-9-enoyl-[acyl-carrier protein] (n-C16:1) → 1-hexadec-9-enoyl-sn-glycerol 3-phosphate + acyl carrier protein | cytosol | 2.3.1.15 | Escherichia_coli_P12b__.RAST.CDS.4649 or ((Escherichia_coli_P12b__.RAST.CDS.2279 or Escherichia_coli_P12b__.RAST.CDS.2278) and Escherichia_coli_P12b__.RAST.CDS.3561) | -
1-hexadec-7-enoyl-sn-glycerol 3-phosphate O-acyltransferase (n-C16:1) | 1-hexadec-9-enoyl-sn-glycerol 3-phosphate + cis-hexadec-9-enoyl-[acyl-carrier protein] (n-C16:1) → acyl carrier protein + 1,2-dihexadec-9-enoyl-sn-glycerol 3-phosphate | cytosol | 2.3.1.51 | Escherichia_coli_P12b__.RAST.CDS.3522 | -
CDP-diacylglycerol synthetase (n-C16:1) | CTP + proton + 1,2-dihexadec-9-enoyl-sn-glycerol 3-phosphate → CDP-1,2-dihexadec-9-enoylglycerol + Diphosphate | cytosol | 2.7.7.41 | Escherichia_coli_P12b__.RAST.CDS.180 or Escherichia_coli_P12b__.RAST.CDS.181 or Escherichia_coli_P12b__.RAST.CDS.1923 | -
CDP-Diacylglycerol pyrophostatase (n-C16:1) | CDP-1,2-dihexadec-9-enoylglycerol + Water → CMP + 2 proton + 1,2-dihexadec-9-enoyl-sn-glycerol 3-phosphate | cytosol | 3.6.1.26 | Escherichia_coli_P12b__.RAST.CDS.4524 | -
Phosphatidylglycerol synthase (n-C16:1) | CDP-1,2-dihexadec-9-enoylglycerol + Glycerol 3-phosphate → CMP + proton + Phosphatidylglycerophosphate (dihexadec-9-enoyl, n-C16:1) | cytosol | 2.7.8.5 | Escherichia_coli_P12b__.RAST.CDS.1283 or Escherichia_coli_P12b__.RAST.CDS.1924 | -
phosphatidylglycerol phosphate phosphatase (n-C16:1) | Water + Phosphatidylglycerophosphate (dihexadec-9-enoyl, n-C16:1) → Phosphatidylglycerol (dihexadec-9-enoyl, n-C16:1) + hydrogenphosphate | cytosol | 3.1.3.27 | Escherichia_coli_P12b__.RAST.CDS.461 or Escherichia_coli_P12b__.RAST.CDS.2036 | -
Phosphatidylserine syntase (n-C16:1) | CDP-1,2-dihexadec-9-enoylglycerol + L-serine → CMP + proton + phosphatidylserine (dihexadec-9-enoyl, n-C16:1) | cytosol | 2.7.8.8 | Escherichia_coli_P12b__.RAST.CDS.3020 | -
Phosphatidylserine decarboxylase (n-C16:1) | proton + phosphatidylserine (dihexadec-9-enoyl, n-C16:1) → Carbon dioxide + phosphatidylethanolamine (dihexadec-9enoyl, n-C16:1) | cytosol | 4.1.1.65 | Escherichia_coli_P12b__.RAST.CDS.4776 | -
Lysophospholipase L1 (2-acylglycerophosphotidate, n-C16:1) | 1-hexadec-9-enoyl-sn-glycerol 3-phosphate + Water → Glycerol 3-phosphate + proton + Hexadecenoate (n-C16:1) | cytosol | 3.1.1.5 | Escherichia_coli_P12b__.RAST.CDS.4428 | -
glycerol-3-phosphate acyltransferase (C18:0) | Glycerol 3-phosphate + Octadecanoyl-ACP (n-C18:0ACP) → 1-octadecanoyl-sn-glycerol 3-phosphate + acyl carrier protein | cytosol | 2.3.1.15 | Escherichia_coli_P12b__.RAST.CDS.4649 or (Escherichia_coli_P12b__.RAST.CDS.3561 and (Escherichia_coli_P12b__.RAST.CDS.2278 or Escherichia_coli_P12b__.RAST.CDS.2279)) | -
stearoyl-1-acylglycerol-3-phosphate O-acyltransferase | 1-octadecanoyl-sn-glycerol 3-phosphate + Stearoyl-CoA (n-C18:0CoA) → Coenzyme A + 1,2-dioctadecanoyl-sn-glycerol 3-phosphate | cytosol | 2.3.1.51 | Escherichia_coli_P12b__.RAST.CDS.3522 | -
CDP-diacylglycerol synthetase (n-C18:0) | CTP + proton + 1,2-dioctadecanoyl-sn-glycerol 3-phosphate → CDP-1,2-dioctadecanoylglycerol + Diphosphate | cytosol | 2.7.7.41 | Escherichia_coli_P12b__.RAST.CDS.181 or Escherichia_coli_P12b__.RAST.CDS.180 or Escherichia_coli_P12b__.RAST.CDS.1923 | -
CDP-Diacylglycerol pyrophostatase (n-C18:0) | CDP-1,2-dioctadecanoylglycerol + Water → CMP + 2 proton + 1,2-dioctadecanoyl-sn-glycerol 3-phosphate | cytosol | 3.6.1.26 | Escherichia_coli_P12b__.RAST.CDS.4524 | -
Phosphatidylglycerol synthase (n-C18:0) | CDP-1,2-dioctadecanoylglycerol + Glycerol 3-phosphate → CMP + proton + Phosphatidylglycerophosphate (dioctadecanoyl, n-C18:0) | cytosol | 2.7.8.5 | Escherichia_coli_P12b__.RAST.CDS.1924 or Escherichia_coli_P12b__.RAST.CDS.1283 | -
phosphatidylglycerol phosphate phosphatase (n-C18:0) | Water + Phosphatidylglycerophosphate (dioctadecanoyl, n-C18:0) → Phosphatidylglycerol (dioctadecanoyl, n-C18:0) + hydrogenphosphate | cytosol | 3.1.3.27 | Escherichia_coli_P12b__.RAST.CDS.461 or Escherichia_coli_P12b__.RAST.CDS.2036 | -
Phosphatidylserine syntase (n-C18:0) | CDP-1,2-dioctadecanoylglycerol + L-serine → CMP + proton + phosphatidylserine (dioctadecanoyl, n-C18:0) | cytosol | 2.7.8.8 | Escherichia_coli_P12b__.RAST.CDS.3020 | -
Phosphatidylserine decarboxylase (n-C18:0) | proton + phosphatidylserine (dioctadecanoyl, n-C18:0) → Carbon dioxide + phosphatidylethanolamine (dioctadecanoyl, n-C18:0) | cytosol | 4.1.1.65 | Escherichia_coli_P12b__.RAST.CDS.4776 | -
1-octadecanoyl-sn-glycerol 3-phosphate O-acyltransferase (n-C18:0) | 1-octadecanoyl-sn-glycerol 3-phosphate + Octadecanoyl-ACP (n-C18:0ACP) → acyl carrier protein + 1,2-dioctadecanoyl-sn-glycerol 3-phosphate | cytosol | 2.3.1.51 | Escherichia_coli_P12b__.RAST.CDS.3522 | -
Lysophospholipase L1 (2-acylglycerophosphotidate, n-C18:0) | 1-octadecanoyl-sn-glycerol 3-phosphate + Water → Glycerol 3-phosphate + proton + octadecanoate (n-C18:0) | cytosol | 3.1.1.5 | Escherichia_coli_P12b__.RAST.CDS.4428 | -
glycerol-3-phosphate acyltransferase (C18:1) | Glycerol 3-phosphate + cis-octadec-11-enoyl-[acyl-carrier protein] (n-C18:1) → 1-octadec-11-enoyl-sn-glycerol 3-phosphate + acyl carrier protein | cytosol | 2.3.1.15 | Escherichia_coli_P12b__.RAST.CDS.4649 or ((Escherichia_coli_P12b__.RAST.CDS.2278 or Escherichia_coli_P12b__.RAST.CDS.2279) and Escherichia_coli_P12b__.RAST.CDS.3561) | -
1-octadec-7-enoyl-sn-glycerol 3-phosphate O-acyltransferase (n-C18:1) | 1-octadec-11-enoyl-sn-glycerol 3-phosphate + cis-octadec-11-enoyl-[acyl-carrier protein] (n-C18:1) → acyl carrier protein + 1,2-dioctadec-11-enoyl-sn-glycerol 3-phosphate | cytosol | 2.3.1.51 | Escherichia_coli_P12b__.RAST.CDS.3522 | -
CDP-diacylglycerol synthetase (n-C18:1) | CTP + proton + 1,2-dioctadec-11-enoyl-sn-glycerol 3-phosphate → CDP-1,2-dioctadec-11-enoylglycerol + Diphosphate | cytosol | 2.7.7.41 | Escherichia_coli_P12b__.RAST.CDS.1923 or Escherichia_coli_P12b__.RAST.CDS.180 or Escherichia_coli_P12b__.RAST.CDS.181 | -
CDP-Diacylglycerol pyrophostatase (n-C18:1) | CDP-1,2-dioctadec-11-enoylglycerol + Water → CMP + 2 proton + 1,2-dioctadec-11-enoyl-sn-glycerol 3-phosphate | cytosol | 3.6.1.26 | Escherichia_coli_P12b__.RAST.CDS.4524 | -
Phosphatidylglycerol synthase (n-C18:1) | CDP-1,2-dioctadec-11-enoylglycerol + Glycerol 3-phosphate → CMP + proton + Phosphatidylglycerophosphate (dioctadec-11-enoyl, n-C18:1) | cytosol | 2.7.8.5 | Escherichia_coli_P12b__.RAST.CDS.1283 or Escherichia_coli_P12b__.RAST.CDS.1924 | -
phosphatidylglycerol phosphate phosphatase (n-C18:1) | Water + Phosphatidylglycerophosphate (dioctadec-11-enoyl, n-C18:1) → Phosphatidylglycerol (dioctadec-11-enoyl, n-C18:1) + hydrogenphosphate | cytosol | 3.1.3.27 | Escherichia_coli_P12b__.RAST.CDS.461 or Escherichia_coli_P12b__.RAST.CDS.2036 | -
Phosphatidylserine syntase (n-C18:1) | CDP-1,2-dioctadec-11-enoylglycerol + L-serine → CMP + proton + phosphatidylserine (dioctadec-11-enoyl, n-C18:1) | cytosol | 2.7.8.8 | Escherichia_coli_P12b__.RAST.CDS.3020 | -
Phosphatidylserine decarboxylase (n-C18:1) | proton + phosphatidylserine (dioctadec-11-enoyl, n-C18:1) → Carbon dioxide + phosphatidylethanolamine (dioctadec-11-enoyl, n-C18:1) | cytosol | 4.1.1.65 | Escherichia_coli_P12b__.RAST.CDS.4776 | -
Lysophospholipase L1 (2-acylglycerophosphotidate, n-C18:1) | 1-octadec-11-enoyl-sn-glycerol 3-phosphate + Water → Glycerol 3-phosphate + proton + octadecenoate (n-C18:1) | cytosol | 3.1.1.5 | Escherichia_coli_P12b__.RAST.CDS.4428 | -
anteisopentadecanoyl-glycerol-3-phosphate O-acyltransferase | fa4coa,Anteiso-C15:0 CoA Anteisopentadecanoyl-CoA + Glycerol 3-phosphate + proton → 1-anteisopentadecanoyl-sn-glycerol 3-phosphate (12-methyl-tetradecanoyl, anteiso-C15) + Coenzyme A | cytosol | 2.3.1.15 | Escherichia_coli_P12b__.RAST.CDS.4649 or ((Escherichia_coli_P12b__.RAST.CDS.2279 or Escherichia_coli_P12b__.RAST.CDS.2278) and Escherichia_coli_P12b__.RAST.CDS.3561) | -
anteisopentadecanoyl-1-acylglycerol-3-phosphate O-acyltransferase | 1-anteisopentadecanoyl-sn-glycerol 3-phosphate (12-methyl-tetradecanoyl, anteiso-C15) + fa4coa,Anteiso-C15:0 CoA Anteisopentadecanoyl-CoA → Coenzyme A + proton + 1,2-dianteisopentadecanoyl-sn-glycerol 3-phosphate (12-methyl-tetradecanoyl, anteiso-C15) | cytosol | 2.3.1.51 | Escherichia_coli_P12b__.RAST.CDS.3522 | -
anteisopentadecanoyl-phosphatidate cytidylyltransferase | CTP + proton + 1,2-dianteisopentadecanoyl-sn-glycerol 3-phosphate (12-methyl-tetradecanoyl, anteiso-C15) → CDP-1,2-dianteisopentadecanoylglycerol (12-methyl-tetradecanoyl, anteiso-C15) + Diphosphate | cytosol | 2.7.7.41 | Escherichia_coli_P12b__.RAST.CDS.180 or Escherichia_coli_P12b__.RAST.CDS.181 or Escherichia_coli_P12b__.RAST.CDS.1923 | -
anteisopentadecanoyl-CDPdiacylglycerolsn-glycerol-3-phosphate 3-phosphatidyltransferase | CDP-1,2-dianteisopentadecanoylglycerol (12-methyl-tetradecanoyl, anteiso-C15) + Glycerol 3-phosphate → CMP + proton + Phosphatidylglycerophosphate (12-methyl-tetradecanoyl, anteiso-C15) | cytosol | 2.7.8.5 | Escherichia_coli_P12b__.RAST.CDS.1924 or Escherichia_coli_P12b__.RAST.CDS.1283 | -
anteisopentadecanoyl-Phosphatidylglycerophosphate phosphohydrolase | Water + Phosphatidylglycerophosphate (12-methyl-tetradecanoyl, anteiso-C15) → Phosphatidylglycerol (12-methyl-tetradecanoyl, anteiso-C15) + hydrogenphosphate | cytosol | 3.1.3.27 | Escherichia_coli_P12b__.RAST.CDS.461 or Escherichia_coli_P12b__.RAST.CDS.2036 | -
anteisopentadecanoyl-CDPdiacylglycerol-serine O-phosphatidyltransferase | CDP-1,2-dianteisopentadecanoylglycerol (12-methyl-tetradecanoyl, anteiso-C15) + L-serine → CMP + proton + Phosphatidylserine (12-methyl-tetradecanoyl, anteiso-C15) | cytosol | 2.7.8.8 | Escherichia_coli_P12b__.RAST.CDS.3020 | -
anteisopentadecanoyl-phosphatidylserine decarboxylase | proton + Phosphatidylserine (12-methyl-tetradecanoyl, anteiso-C15) → Carbon dioxide + Phosphatidylethanolamine (12-methyl-tetradecanoyl, anteiso-C15) | cytosol | 4.1.1.65 | Escherichia_coli_P12b__.RAST.CDS.4776 | -
anteisoheptadecanoyl-glycerol-3-phosphate O-acyltransferase | fa12coa,Anteiso-C17:0 CoA Anteisoheptadecanoyl-CoA + Glycerol 3-phosphate → 1-anteisoheptadecanoyl-sn-glycerol 3-phosphate (14-methyl-hexadecanoyl, anteiso-C17) + Coenzyme A | cytosol | 2.3.1.15 | Escherichia_coli_P12b__.RAST.CDS.4649 or (Escherichia_coli_P12b__.RAST.CDS.3561 and (Escherichia_coli_P12b__.RAST.CDS.2278 or Escherichia_coli_P12b__.RAST.CDS.2279)) | -
anteisoheptadecanoyl-1-acylglycerol-3-phosphate O-acyltransferase | 1-anteisoheptadecanoyl-sn-glycerol 3-phosphate (14-methyl-hexadecanoyl, anteiso-C17) + fa12coa,Anteiso-C17:0 CoA Anteisoheptadecanoyl-CoA → Coenzyme A + 1,2-dianteisoheptadecanoyl-sn-glycerol 3-phosphate (14-methyl-hexadecanoyl, anteiso-C17) | cytosol | 2.3.1.51 | Escherichia_coli_P12b__.RAST.CDS.3522 | -